A KEGG organism pathway
Organism: Rhizobium sp. N1341 (Prokaryotes > Bacteria > Alphaproteobacteria > Rhizobium)
Derived from the reference map by orthology, which does not show that the pathway is active here.

Interactions and regulation (reference wiring, genes placed by orthology)
* AMJ98_CH01334 [pleC]/AMJ98_CH02500 [pleC] activates pleD by phosphorylation.
* AMJ98_CH01334 [pleC]/AMJ98_CH02500 [pleC] inhibits divK by dephosphorylation.
* AMJ98_CH01334 [pleC]/AMJ98_CH02500 [pleC] binds AMJ98_CH01294 [divJ].
* divK inhibits AMJ98_CH02383 [cckA].
* AMJ98_CH02383 [cckA] activates AMJ98_CH03530 [chpT] by phosphorylation.
* AMJ98_CH03530 [chpT] activates ctrA by phosphorylation.
* AMJ98_CH03530 [chpT] inhibits AMJ98_CH03798 [cpdR] by phosphorylation.
* ctrA induces expression of divK, ftsQ, ftsZ-1/ftsZ-2, ftsA, ftsW, murG, ccrM, AMJ98_CH00207 [flp]/AMJ98_CH03986 [flp]/AMJ98_PD00319 [flp] and pleD.
* AMJ98_CH01294 [divJ] activates divK and pleD by phosphorylation.
* dnaA induces expression of dnaB.
* lon inhibits ccrM.
* The complex of clpP-1/clpP-2/clpP-3 + clpX inhibits ctrA.
* The complex of clpP-1/clpP-2/clpP-3 + clpX inhibits AMJ98_CH03798 [cpdR].

Genes
* lon (AMJ98_CH01618): ATP-dependent protease La [K01338; EC 3.4.21.53]
* clpP-1 (AMJ98_CH01457): ATP-dependent Clp protease proteolytic subunit 1 [K01358; EC 3.4.21.92]
* clpP-2 (AMJ98_CH01616): ATP-dependent Clp protease proteolytic subunit 2 [K01358; EC 3.4.21.92]
* clpP-3 (AMJ98_CH03223): ATP-dependent Clp protease proteolytic subunit 3 [K01358; EC 3.4.21.92]
* dnaA (AMJ98_CH00371): chromosomal replication initiation protein DnaA [K02313]
* dnaB (AMJ98_CH01484): replicative DNA helicase [K02314; EC 5.6.2.3]
* pleD (AMJ98_CH01662): response regulator PleD [K02488; EC 2.7.7.65]
* murG (AMJ98_CH03013): undecaprenyldiphospho-muramoylpentapeptide beta-N-acetylglucosaminyltransferase [K02563; EC 2.4.1.227]
* AMJ98_CH00207: Flp/Fap pilin component protein [K02651]
* AMJ98_CH03986: Flp/Fap pilin component protein [K02651]
* AMJ98_PD00319: hypothetical protein [K02651]
* ftsZ-1 (AMJ98_CH02783): cell division protein FtsZ 1 [K03531]
* ftsZ-2 (AMJ98_CH03006): cell division protein FtsZ 2 [K03531]
* clpX (AMJ98_CH01617): ATP-dependent Clp protease ATP-binding subunit [K03544]
* ftsW (AMJ98_CH03014): cell division protein FtsW [K03588; EC 2.4.99.28]
* ftsQ (AMJ98_CH03008): cell division protein FtsQ [K03589]
* ftsA (AMJ98_CH03007): cell division protein FtsA [K03590]
* AMJ98_CH01334: sensor histidine kinase protein [K07716; EC 2.7.13.3]
* AMJ98_CH02500: sensor histidine kinase protein [K07716; EC 2.7.13.3]
* AMJ98_CH01294: sensor histidine kinase protein [K11357; EC 2.7.13.3]
* divK (AMJ98_CH01661): polar-differentiation response regulator DivK [K11443]
* AMJ98_CH01981: Zn-dependent metallopeptidase protein [K11749; EC 3.4.24.-]
* ccrM (AMJ98_CH01010): site-specific (adenine-specific) DNA-methyltransferase [K13581; EC 2.1.1.72]
* ctrA (AMJ98_CH03528): cell cycle response regulator CtrA [K13584]
* AMJ98_CH02383: sensor histidine kinase/response regulator hybrid protein [K13587; EC 2.7.13.3]
* AMJ98_CH03530: hypothetical protein [K13588]
* AMJ98_CH03798: response regulator CheY-like domain-containing protein [K13589]

The pathway described above: Cell cycle - Caulobacter - Rhizobium sp. N1341
KEGG pathway rhn04112
Class: Cellular Processes > Cell growth and death
